universal_model_io (krotlkpt/D_glgC_FBA): Cofactor and Prosthetic Group Biosynthesis,  Pyrroloquinoline quinone biosynthesis
Organism: an organism or community that the file does not name
6 reactions.
The model file names no subsystems; reactions are grouped by the subsystem or pathway that their identifiers have in BiGG, VMH, KEGG or MetaCyc, so a group may be only a fragment of its pathway.

1. Peptide pqqA ligase  glutamate tyrosine ligase (PQQAC)
   Peptide pqqA from Pseudomonas putida MWTKPAYTDLRIGFEVTMYFANR → 2 H+ + Peptide pqqA from pseudomonas cycled  (cytosol)

2. PqqF endopeptidase (PQQFEP)
   4 H2O + Peptide pqqA from pseudomonas cycled → 2 amino 4 5 2 amino 2 carboxylatoethyl 2 hydroxyphenylpentanedioate + Tripeptide derivated from pqq biosynthesis  (cytosol)

3. Pyrroloquinolone quinone biosynthesis  3pqq (3PQQS)
   2 amino 4 5 2 amino 2 carboxylatoethyl 2 hydroxyphenylpentanedioate → 2 amino 4 3 2 amino 2 carboxylatoethyl 6 oxocyclohexa 1 4 dien 1 ylpentanedioate  (cytosol)

4. Pyrroloquinoline quinone biosynthesis  2pqq (2PQQS)
   2 amino 4 3 2 amino 2 carboxylatoethyl 6 oxocyclohexa 1 4 dien 1 ylpentanedioate → 6 2 amino 2 carboxylatoethyl 1 2 3 4 tetrahydroquinoline 2 4 dicarboxylate + H2O  (cytosol)

5. Pyrroloquinoline quinone biosynthesis  1pqq (1PQQS)
   6 2 amino 2 carboxylatoethyl 1 2 3 4 tetrahydroquinoline 2 4 dicarboxylate + O2 → 6 2 amino 2 carboxylatoethyl 7 hydroxy 8 oxo 1 2 3 4 7 8 hexahydroquinoline 2 4 dicarboxylate  (cytosol)

6. Pyrroloquinoline quinone synthase (PQQH2S)
   6 2 amino 2 carboxylatoethyl 7 hydroxy 8 oxo 1 2 3 4 7 8 hexahydroquinoline 2 4 dicarboxylate + 3 O2 → 2 Hydrogen peroxide + 2 H2O + Reduced pyrroloquinoline-quinone  (cytosol)